Glycolysis / Gluconeogenesis in Coprobacter fastidiosus NSB1
Subsystem of EMBL GEMs Coprobacter fastidiosus NSB1, a genome-scale metabolic model of Coprobacter fastidiosus NSB1. It holds 18 reactions and 24 genes.
The model file names no subsystems; reactions are grouped by the subsystem or pathway that their identifiers have in BiGG, VMH, KEGG or MetaCyc, so a group may be only a fragment of its pathway.

1. Alcohol dehydrogenase (ethanol, NADP), EC 1.1.1.1, 1.1.1.184, 1.1.1.2
   Ethanol + Nicotinamide adenine dinucleotide phosphate <-> Acetaldehyde + H+ + Nicotinamide adenine dinucleotide phosphate - reduced  (cytosol)
   Genes: WP_022600994.1 or WP_031258482.1

2. Enolase, EC 4.2.1.11
   D-Glycerate 2-phosphate <-> H2O + Phosphoenolpyruvate  (cytosol)
   Genes: eno [WP_022390842_1]

3. Pyruvate kinase, EC 2.7.1.40
   ADP + H+ + Phosphoenolpyruvate -> ATP + Pyruvate  (cytosol)
   Genes: fabF [WP_009318240_1] or WP_022599965.1

4. Phosphoglycerate mutase, EC 5.4.2.12
   D-Glycerate 2-phosphate <-> 3-Phospho-D-glycerate  (cytosol)
   Genes: WP_009316944.1 or gpmA [WP_009318412_1] or gpmI [WP_022390271_1] or WP_022600395.1 or WP_031258695.1

5. Phosphoglycerate kinase, EC 2.7.2.3
   3-Phospho-D-glycerate + ATP <-> 3-Phospho-D-glyceroyl phosphate + ADP  (cytosol)
   Genes: WP_009317064.1

6. Glyceraldehyde-3-phosphate dehydrogenase, EC 1.2.1.59
   Glyceraldehyde 3-phosphate + Nicotinamide adenine dinucleotide + Phosphate <-> 3-Phospho-D-glyceroyl phosphate + H+ + Nicotinamide adenine dinucleotide - reduced  (cytosol)
   Genes: gap [WP_009319632_1]

7. Fructose 6-phosphate aldolase, EC 4.1.2
   D-Fructose 6-phosphate <-> Dihydroxyacetone + Glyceraldehyde 3-phosphate  (cytosol)

8. Fructose-bisphosphate aldolase, EC 4.1.2.13
   D-Fructose 1,6-bisphosphate <-> Dihydroxyacetone phosphate + Glyceraldehyde 3-phosphate  (cytosol)
   Genes: WP_022600684.1

9. Triose-phosphate isomerase, EC 5.3.1.1
   Dihydroxyacetone phosphate <-> Glyceraldehyde 3-phosphate  (cytosol)
   Genes: WP_009317064.1 or tpiA [WP_009317345_1]

10. Fructose-bisphosphatase, EC 3.1.3.11
   D-Fructose 1,6-bisphosphate + H2O -> D-Fructose 6-phosphate + Phosphate  (cytosol)
   Genes: WP_031258301.1

11. Phosphofructokinase, EC 2.7.1.11
   ATP + D-Fructose 6-phosphate -> ADP + D-Fructose 1,6-bisphosphate + H+  (cytosol)
   Genes: pfkA [WP_009318644_1]

12. Phosphofructokinase (ppi-dependent, EC 2.7.1.90
   D-Fructose 6-phosphate + Diphosphate -> D-Fructose 1,6-bisphosphate + H+ + Phosphate  (cytosol)
   Genes: AC0UMU_RS03260 [WP_009317720_1]

13. Glucose-6-phosphate isomerase, EC 5.3.1.9
   D-Glucose 6-phosphate <-> D-Fructose 6-phosphate  (cytosol)
   Genes: AC0UMU_RS01990 [WP_009319058_1]

14. Glucose-6-phosphate phosphatase, EC 3.1.3.9
   D-Glucose 6-phosphate + H2O -> D-Glucose + Phosphate  (cytosol)
   Genes: WP_022599826.1

15. Hexokinase (D-glucose:ATP), EC 2.7.1.2
   ATP + D-Glucose -> ADP + D-Glucose 6-phosphate + H+  (cytosol)
   Genes: WP_022390739.1 or AC0UMU_RS05540 [WP_031258294_1]

16. Glycogen phosphorylase
   Glycogen + Phosphate -> D-Glucose 1-phosphate  (cytosol)
   Genes: glgP [WP_022390027_1] or WP_022601200.1

17. Glucose-1-phosphate adenylyltransferase, EC 2.7.7.27
   ATP + D-Glucose 1-phosphate + H+ -> ADPglucose + Diphosphate  (cytosol)

18. Glycogen synthase (ADPGlc), EC 2.4.1.21
   ADPglucose -> ADP + Glycogen + H+  (cytosol)
   Genes: WP_031258927.1

Genes: WP_022600994.1, WP_031258482.1, eno, WP_022600684.1, WP_031258301.1, WP_022599826.1, gap, glgP, WP_022601200.1, WP_031258927.1, WP_022390739.1, AC0UMU_RS05540, pfkA, AC0UMU_RS03260, AC0UMU_RS01990, WP_009317064.1, WP_009316944.1, gpmA, gpmI, WP_022600395.1, WP_031258695.1, fabF, WP_022599965.1, tpiA